O-Antigen nucleotide sugar biosynthesis - Rhodococcus sp. M8-50
KEGG pathway rhos00541
Organism: Rhodococcus sp. M8-50 (Prokaryotes > Bacteria > Actinomycetota > Rhodococcus)
Genes are placed on KEGG's reference pathway by orthology. The organism may not use every step.
Only part of this genome's gene assignments is listed here.
Class: Metabolism > Glycan biosynthesis and metabolism

dTDP-L-Rha biosynthesis, Glc-1P => dTDP-L-Rha (module M00793, complete in this genome):
1. D-Glucose 1-phosphate => dTDP-glucose. dTTP + D-Glucose 1-phosphate <=> Diphosphate + dTDP-glucose (R02328, EC 2.7.7.24). Catalysed by glucose-1-phosphate thymidylyltransferase: rfbA (QWW67_18915).
2. dTDP-glucose => dTDP-4-oxo-6-deoxy-D-glucose. dTDP-glucose <=> dTDP-4-oxo-6-deoxy-D-glucose + H2O (R06513, EC 4.2.1.46). Catalysed by dTDP-glucose 4,6-dehydratase: rfbB (QWW67_18920).
3. dTDP-4-oxo-6-deoxy-D-glucose <=> dTDP-4-dehydro-beta-L-rhamnose (R06514, EC 5.1.3.13). Catalysed by dTDP-4-dehydrorhamnose 3,5-epimerase: rfbC (QWW67_18910), rfbC (QWW67_25085).
4. dTDP-4-dehydro-beta-L-rhamnose => dTDP-L-rhamnose. dTDP-L-rhamnose + NADP+ <=> dTDP-4-dehydro-beta-L-rhamnose + NADPH + H+ (R02777, EC 1.1.1.133). Catalysed by dTDP-4-dehydrorhamnose reductase: rfbD (QWW67_07020).

Further reactions:
  GDP-mannose => GDP-4-dehydro-6-deoxy-D-mannose. GDP-mannose <=> GDP-4-dehydro-6-deoxy-D-mannose + H2O (R00888, EC 4.2.1.47). Catalysed by GDPmannose 4,6-dehydratase: gmd (QWW67_24975).
  N-Acetyl-alpha-D-glucosamine 1-phosphate => UDP-N-acetyl-alpha-D-glucosamine. UTP + N-Acetyl-alpha-D-glucosamine 1-phosphate <=> Diphosphate + UDP-N-acetyl-alpha-D-glucosamine (R00416, EC 2.7.7.23). Catalysed by bifunctional UDP-N-acetylglucosamine pyrophosphorylase / glucosamine-1-phosphate N-acetyltransferase: glmU (QWW67_24915).

Modules complete in this genome:
  dTDP-L-Rha biosynthesis, Glc-1P => dTDP-L-Rha (M00793)
